Glycerophospholipid metabolism in Escherichia coli KTE191 (part 2 of 2)
Subsystem of AGORA2 Escherichia coli KTE191, a genome-scale metabolic model of Escherichia coli KTE191, version 2.01. It holds 204 reactions and 79 genes.

- H+ + Phosphatidylserine (14-methyl-hexadecanoyl, anteiso-C17) => CO2 + Phosphatidylethanolamine (14-methyl-hexadecanoyl, anteiso-C17) in the cytosol. anteisoheptadecanoyl-phosphatidylserine decarboxylase (EC 4.1.1.65), encoded by A13S_RS23600.
- Glycerol 3-phosphate + H+ + fa1coa,Iso-C14:0 CoA Isotetradecanoyl-CoA => 1-isotetradecanoyl-sn-glycerol 3-phosphate (12-methyl-tridecanoyl, iso-C14) + CoA in the cytosol. isotetradecanoyl-glycerol-3-phosphate O-acyltransferase (EC 2.3.1.15), encoded by (WP_001272796.1 or A13S_RS00925) or (A13S_RS16100 and A13S_RS06225).
- 1-isotetradecanoyl-sn-glycerol 3-phosphate (12-methyl-tridecanoyl, iso-C14) + fa1coa,Iso-C14:0 CoA Isotetradecanoyl-CoA => CoA + H+ + 1,2-diisotetradecanoyl-sn-glycerol 3-phosphate (12-methyl-tridecanoyl, iso-C14) in the cytosol. isotetradecanoyl-1-acylglycerol-3-phosphate O-acyltransferase (EC 2.3.1.51), encoded by WP_000965712.1 or WP_001443202.1 or A13S_RS06475.
- CTP + H+ + 1,2-diisotetradecanoyl-sn-glycerol 3-phosphate (12-methyl-tridecanoyl, iso-C14) => CDP-1,2-diisotetradecanoylglycerol (12-methyl-tridecanoyl, iso-C14) + Diphosphate in the cytosol. isotetradecanoyl-phosphatidate cytidylyltransferase (EC 2.7.7.41), encoded by WP_000922441.1 or A13S_RS21155 or A13S_RS14590.
- CDP-1,2-diisotetradecanoylglycerol (12-methyl-tridecanoyl, iso-C14) + Glycerol 3-phosphate => CMP + H+ + Phosphatidylglycerophosphate (12-methyltridecanoyl, iso-C14) in the cytosol. isotetradecanoyl-CDPdiacylglycerolsn-glycerol-3-phosphate 3-phosphatidyltransferase (EC 2.7.8.5), encoded by WP_001160187.1 or A13S_RS12375 or A13S_RS14595.
- H2O + Phosphatidylglycerophosphate (12-methyltridecanoyl, iso-C14) => Phosphatidylglycerol (12-methyltridecanoyl, iso-C14) + phosphate in the cytosol. isotetradecanoyl-Phosphatidylglycerophosphate phosphohydrolase (EC 3.1.3.27), encoded by (A13S_RS20070 or WP_000154049.1) or (A13S_RS14975 or WP_001256553.1).
- CDP-1,2-diisotetradecanoylglycerol (12-methyl-tridecanoyl, iso-C14) + L-serine => CMP + H+ + Phosphatidylserine (12-methyl-tridecanoyl, iso-C14) in the cytosol. isotetradecanoyl-CDPdiacylglycerol-serine O-phosphatidyltransferase (EC 2.7.8.8), encoded by A13S_RS08845.
- H+ + Phosphatidylserine (12-methyl-tridecanoyl, iso-C14) => CO2 + Phosphatidylethanolamine (12-methyl-tridecanoyl, iso-C14) in the cytosol. isotetradecanoyl-phosphatidylserine decarboxylase (EC 4.1.1.65), encoded by A13S_RS23600.
- Glycerol 3-phosphate + H+ + fa3coa,Iso-C15:0 CoA Isopentadecanoyl-CoA => 1-isopentadecanoyl-sn-glycerol 3-phosphate (13-methyl-tetradecanoyl, iso-C15) + CoA in the cytosol. isopentadecanoyl-glycerol-3-phosphate O-acyltransferase (EC 2.3.1.15), encoded by (WP_001272796.1 or A13S_RS00925) or (A13S_RS06225 and A13S_RS16100).
- 1-isopentadecanoyl-sn-glycerol 3-phosphate (13-methyl-tetradecanoyl, iso-C15) + fa3coa,Iso-C15:0 CoA Isopentadecanoyl-CoA => CoA + H+ + 1,2-diisopentadecanoyl-sn-glycerol 3-phosphate (13-methyl-tetradecanoyl, iso-C15) in the cytosol. isopentadecanoyl-1-acylglycerol-3-phosphate O-acyltransferase (EC 2.3.1.51), encoded by A13S_RS06475 or WP_000965712.1 or WP_001443202.1.
- CTP + H+ + 1,2-diisopentadecanoyl-sn-glycerol 3-phosphate (13-methyl-tetradecanoyl, iso-C15) => CDP-1,2-diisopentadecanoylglycerol (13-methyl-tetradecanoyl, iso-C15) + Diphosphate in the cytosol. isopentadecanoyl-phosphatidate cytidylyltransferase (EC 2.7.7.41), encoded by WP_000922441.1 or A13S_RS21155 or A13S_RS14590.
- CDP-1,2-diisopentadecanoylglycerol (13-methyl-tetradecanoyl, iso-C15) + Glycerol 3-phosphate => CMP + H+ + Phosphatidylglycerophosphate (13-methyltetradecanoyl, iso-C15) in the cytosol. isopentadecanoyl-CDPdiacylglycerolsn-glycerol-3-phosphate 3-phosphatidyltransferase (EC 2.7.8.5), encoded by WP_001160187.1 or A13S_RS12375 or A13S_RS14595.
- H2O + Phosphatidylglycerophosphate (13-methyltetradecanoyl, iso-C15) => Phosphatidylglycerol (13-methyltetradecanoyl, iso-C15) + phosphate in the cytosol. isopentadecanoyl-Phosphatidylglycerophosphate phosphohydrolase (EC 3.1.3.27), encoded by (WP_000154049.1 or A13S_RS20070) or (WP_001256553.1 or A13S_RS14975).
- CDP-1,2-diisopentadecanoylglycerol (13-methyl-tetradecanoyl, iso-C15) + L-serine => CMP + H+ + Phosphatidylserine (13-methyl-tetradecanoyl, iso-C15) in the cytosol. isopentadecanoyl-CDPdiacylglycerol-serine O-phosphatidyltransferase (EC 2.7.8.8), encoded by A13S_RS08845.
- H+ + Phosphatidylserine (13-methyl-tetradecanoyl, iso-C15) => CO2 + Phosphatidylethanolamine (13-methyl-tetradecanoyl, iso-C15) in the cytosol. isopentadecanoyl-phosphatidylserine decarboxylase (EC 4.1.1.65), encoded by A13S_RS23600.
- Glycerol 3-phosphate + H+ + fa6coa,Iso-C16:0 CoA Isohexadecanoyl-CoA => 1-isohexadecanoyl-sn-glycerol 3-phosphate (14-methyl-pentadecanoyl, iso-C16) + CoA in the cytosol. isohexadecanoyl-glycerol-3-phosphate O-acyltransferase (EC 2.3.1.15), encoded by (A13S_RS00925 or WP_001272796.1) or (A13S_RS06225 and A13S_RS16100).
- 1-isohexadecanoyl-sn-glycerol 3-phosphate (14-methyl-pentadecanoyl, iso-C16) + fa6coa,Iso-C16:0 CoA Isohexadecanoyl-CoA => CoA + H+ + 1,2-diisohexadecanoyl-sn-glycerol 3-phosphate (14-methyl-pentadecanoyl, iso-C16) in the cytosol. isohexadecanoyl-1-acylglycerol-3-phosphate O-acyltransferase (EC 2.3.1.51), encoded by A13S_RS06475 or WP_001443202.1 or WP_000965712.1.
- CTP + H+ + 1,2-diisohexadecanoyl-sn-glycerol 3-phosphate (14-methyl-pentadecanoyl, iso-C16) => CDP-1,2-diisohexadecanoylglycerol (14-methyl-pentadecanoyl, iso-C16) + Diphosphate in the cytosol. isohexadecanoyl-phosphatidate cytidylyltransferase (EC 2.7.7.41), encoded by A13S_RS21155 or A13S_RS14590 or WP_000922441.1.
- CDP-1,2-diisohexadecanoylglycerol (14-methyl-pentadecanoyl, iso-C16) + Glycerol 3-phosphate => CMP + H+ + Phosphatidylglycerophosphate (14-methylpentadecanoyl, iso-C16) in the cytosol. isohexadecanoyl-CDPdiacylglycerolsn-glycerol-3-phosphate 3-phosphatidyltransferase (EC 2.7.8.5), encoded by A13S_RS14595 or A13S_RS12375 or WP_001160187.1.
- H2O + Phosphatidylglycerophosphate (14-methylpentadecanoyl, iso-C16) => Phosphatidylglycerol (14-methylpentadecanoyl, iso-C16) + phosphate in the cytosol. isohexadecanoyl-Phosphatidylglycerophosphate phosphohydrolase (EC 3.1.3.27), encoded by (A13S_RS20070 or WP_000154049.1) or (A13S_RS14975 or WP_001256553.1).
- CDP-1,2-diisohexadecanoylglycerol (14-methyl-pentadecanoyl, iso-C16) + L-serine => CMP + H+ + Phosphatidylserine (14-methyl-pentadecanoyl, iso-C16) in the cytosol. isohexadecanoyl-CDPdiacylglycerol-serine O-phosphatidyltransferase (EC 2.7.8.8), encoded by A13S_RS08845.
- H+ + Phosphatidylserine (14-methyl-pentadecanoyl, iso-C16) => CO2 + Phosphatidylethanolamine (14-methyl-pentadecanoyl, iso-C16) in the cytosol. isohexadecanoyl-phosphatidylserine decarboxylase (EC 4.1.1.65), encoded by A13S_RS23600.
- Glycerol 3-phosphate + fa11coa, Iso-C17:0 CoA Isoheptadecanoyl-CoA => 1-isoheptadecanoyl-sn-glycerol 3-phosphate (15-methyl-hexadecanoyl, iso-C17) + CoA in the cytosol. isoheptadecanoyl-glycerol-3-phosphate O-acyltransferase (EC 2.3.1.15), encoded by (WP_001272796.1 or A13S_RS00925) or (A13S_RS06225 and A13S_RS16100).
- 1-isoheptadecanoyl-sn-glycerol 3-phosphate (15-methyl-hexadecanoyl, iso-C17) + fa11coa, Iso-C17:0 CoA Isoheptadecanoyl-CoA => CoA + 1,2-diisoheptadecanoyl-sn-glycerol 3-phosphate (15-methyl-hexadecanoyl, iso-C17) in the cytosol. isoheptadecanoyl-1-acylglycerol-3-phosphate O-acyltransferase (EC 2.3.1.51), encoded by A13S_RS06475 or WP_000965712.1 or WP_001443202.1.
- CTP + H+ + 1,2-diisoheptadecanoyl-sn-glycerol 3-phosphate (15-methyl-hexadecanoyl, iso-C17) => CDP-1,2-diisoheptadecanoylglycerol (15-methyl-hexadecanoyl, iso-C17) + Diphosphate in the cytosol. isoheptadecanoyl-phosphatidate cytidylyltransferase (EC 2.7.7.41), encoded by A13S_RS14590 or A13S_RS21155 or WP_000922441.1.
- CDP-1,2-diisoheptadecanoylglycerol (15-methyl-hexadecanoyl, iso-C17) + Glycerol 3-phosphate => CMP + H+ + Phosphatidylglycerophosphate (15-methyl-hexadecanoyl, iso-C17) in the cytosol. isoheptadecanoyl-CDPdiacylglycerolsn-glycerol-3-phosphate 3-phosphatidyltransferase (EC 2.7.8.5), encoded by A13S_RS12375 or WP_001160187.1 or A13S_RS14595.
- H2O + Phosphatidylglycerophosphate (15-methyl-hexadecanoyl, iso-C17) => Phosphatidylglycerol (15-methyl-hexadecanoyl, iso-C17) + phosphate in the cytosol. isoheptadecanoyl-Phosphatidylglycerophosphate phosphohydrolase (EC 3.1.3.27), encoded by (A13S_RS20070 or WP_000154049.1) or (WP_001256553.1 or A13S_RS14975).
- CDP-1,2-diisoheptadecanoylglycerol (15-methyl-hexadecanoyl, iso-C17) + L-serine => CMP + H+ + Phosphatidylserine (15-methyl-hexadecanoyl, iso-C17) in the cytosol. isoheptadecanoyl-CDPdiacylglycerol-serine O-phosphatidyltransferase (EC 2.7.8.8), encoded by A13S_RS08845.
- H+ + Phosphatidylserine (15-methyl-hexadecanoyl, iso-C17) => CO2 + Phosphatidylethanolamine (15-methyl-hexadecanoyl, iso-C17) in the cytosol. isoheptadecanoyl-phosphatidylserine decarboxylase (EC 4.1.1.65), encoded by A13S_RS23600.
- Glycerol 3-phosphate + NAD+ <=> Dihydroxyacetone phosphate + H+ + NADH in the cytosol. Glycerol-3-Phosphate Dehydrogenase (NAD) (EC 1.1.1.94), encoded by A13S_RS03515 or A13S_RS03515.
- Dihydroxyacetone phosphate + H2O => glycerone + phosphate in the cytosol. Alkaline Phosphatase (EC 3.1.3.1), encoded by (WP_000814404.1 or A13S_RS20235) or WP_000114252.1.
- Acyl coenzyme A + Dihydroxyacetone phosphate <=> 1-acylglycerone 3-phosphate(2-) + CoA + H+ in the cytosol. Acyl-CoA:glycerone-phosphate O-acyltransferase, encoded by WP_001122785.1 or A13S_RS01100.
- Glycerol 3-phosphate + NADP+ => Dihydroxyacetone phosphate + H+ + NADPH in the cytosol. glycerol-3-phosphate dehydrogenase (NADP) (EC 1.1.1.94), encoded by A13S_RS03515 or A13S_RS03515.
- Glycerol 3-phosphate + Ubiquinone-8 => Dihydroxyacetone phosphate + Ubiquinol-8 in the cytosol. glycerol-3-phosphate dehydrogenase (ubiquinone-8) (EC 1.1.99.5), encoded by WP_000448159.1.
- Glycerol 3-phosphate + Menaquinone 8 => Dihydroxyacetone phosphate + Menaquinol 8 in the cytosol. glycerol-3-phosphate dehydrogenase (menaquinone-8) (EC 1.1.99.5), encoded by A13S_RS04505 or ((WP_001357218.1 or A13S_RS10340) and A13S_RS10345).
- 2-Demethylmenaquinone 8 + Glycerol 3-phosphate => 2-Demethylmenaquinol 8 + Dihydroxyacetone phosphate in the cytosol. glycerol-3-phosphate dehydrogenase (demethylmenaquinone-8) (EC 1.1.99.5), encoded by A13S_RS04505 or ((A13S_RS10340 or WP_001357218.1) and A13S_RS10345).
- FAD + Glycerol 3-phosphate => Dihydroxyacetone phosphate + FADH2 in the cytosol. glycerol 3 phosphate dehydrogenase FAD irreversible, encoded by (A13S_RS10340 or WP_001357218.1) or A13S_RS04505 or A13S_RS10345 or WP_000448159.1.
- CDP-1,2-ditetradecanoylglycerol + L-serine => CMP + H+ + phosphatidylserine (ditetradecanoyl, n-C14:0) in the cytosol. Phosphatidylserine syntase (n-C14:0) (EC 2.7.8.8), encoded by A13S_RS08845.
- H+ + phosphatidylserine (ditetradecanoyl, n-C14:0) => CO2 + phosphatidylethanolamine (ditetradecanoyl, n-C14:0) in the cytosol. Phosphatidylserine decarboxylase (n-C14:0) (EC 4.1.1.65), encoded by A13S_RS23600.
- N-Acyl-L-amino acid + H2O <=> R total + H+ + L-2-Amino acid in the cytosol. N-Acyl-L-amino-acid amidohydrolase, encoded by WP_001277795.1.
- ATP + CoA + Pimelate => AMP + Pimeloyl-CoA + Diphosphate in the cytosol. 6-carboxyhexanoate-CoA ligase (EC 6.2.1.14), no gene assigned.
- 1,2-Diacyl-sn-glycerol (didodecanoyl, n-C12:0) + ATP => ADP + H+ + 1,2-didodecanoyl-sn-glycerol 3-phosphate in the cytosol. diacylglycerol kinase (n-C12:0) (EC 2.7.1.107), encoded by A13S_RS00920 or WP_000002899.1.
- 1,2-Diacyl-sn-glycerol (ditetradecanoyl, n-C14:0) + ATP => ADP + H+ + 1,2-ditetradecanoyl-sn-glycerol 3-phosphate in the cytosol. diacylglycerol kinase (n-C14:0) (EC 2.7.1.107), encoded by WP_000002899.1 or A13S_RS00920.
- 1,2-Diacyl-sn-glycerol (ditetradec-7-enoyl, n-C14:1) + ATP => ADP + H+ + 1,2-ditetradec-7-enoyl-sn-glycerol 3-phosphate in the cytosol. diacylglycerol kinase (n-C14:1) (EC 2.7.1.107), encoded by WP_000002899.1 or A13S_RS00920.
- 1,2-Diacyl-sn-glycerol (dihexadecanoyl, n-C16:0) + ATP => ADP + H+ + 1,2-dihexadecanoyl-sn-glycerol 3-phosphate in the cytosol. diacylglycerol kinase (n-C16:0) (EC 2.7.1.107), encoded by WP_000002899.1 or A13S_RS00920.
- 1,2-Diacyl-sn-glycerol (dihexadec-9-enoyl, n-C16:1) + ATP => ADP + H+ + 1,2-dihexadec-9-enoyl-sn-glycerol 3-phosphate in the cytosol. diacylglycerol kinase (n-C16:1) (EC 2.7.1.107), encoded by A13S_RS00920 or WP_000002899.1.
- 1,2-Diacyl-sn-glycerol (dioctadecanoyl, n-C18:0) + ATP => ADP + H+ + 1,2-dioctadecanoyl-sn-glycerol 3-phosphate in the cytosol. diacylglycerol kinase (n-C18:0) (EC 2.7.1.107), encoded by WP_000002899.1 or A13S_RS00920.
- 1,2-Diacyl-sn-glycerol (dioctadec-11-enoyl, n-C18:1) + ATP => ADP + H+ + 1,2-dioctadec-11-enoyl-sn-glycerol 3-phosphate in the cytosol. diacylglycerol kinase (n-C18:1) (EC 2.7.1.107), encoded by WP_000002899.1 or A13S_RS00920.
- (2-Aminoethyl)phosphonate + CTP + H+ => CMP-2-aminoethylphosphonate + Diphosphate in the cytosol. Ethanolamine-Phosphate Cytidylyltransferase (EC 2.7.7.14), encoded by A13S_RS18880.
- sn-Glycero-3-phosphocholine + H2O => Choline + Glycerol 3-phosphate + H+ in the cytosol. Glycerophosphodiester Phosphodiesterase (Glycerophosphocholine) (EC 3.1.4.2, 3.1.4.46), encoded by (WP_000779110.1 or WP_000073603.1 or A13S_RS04360) or A13S_RS10355.
- Choline + NADP+ <=> betaine aldehyde + H+ + NADPH in the cytosol. Choline dehydrogenase (NADP), encoded by A13S_RS03610 or WP_000234743.1 or A13S_RS23060 or WP_000645188.1 or A13S_RS15160 or A13S_RS18710 or WP_001467879.1 or A13S_RS20420 or WP_001288714.1 or A13S_RS14315 or WP_001519241.1 or A13S_RS01790 or WP_000737365.1.
- cholesterol + Phosphatidylcholine => lysophosphatidylcholine + cholesterol ester in the cytosol. Phosphatidylcholine:Sterol O-Acyltransferase (EC 2.3.1.43), encoded by WP_000638120.1 or WP_000524959.1 or A13S_RS18025.
- 2-Acyl-Sn-Glycero-3-Phosphocholine <=> lysophosphatidylcholine in the cytosol. Lysolecithin 2,3-acylmutase, encoded by WP_000071137.1 or A13S_RS05710.
- 1,2-Dianteisoheptadecanoyl-sn-glycerol + ATP => ADP + H+ + 1,2-dianteisoheptadecanoyl-sn-glycerol 3-phosphate (14-methyl-hexadecanoyl, anteiso-C17) in the cytosol. anteisoheptadecanoyl-Diacylglycerol kinase (EC 2.7.1.107), encoded by WP_000002899.1 or A13S_RS00920.
- 1,2-Dianteisopentadecanoyl-sn-glycerol + ATP => ADP + H+ + 1,2-dianteisopentadecanoyl-sn-glycerol 3-phosphate (12-methyl-tetradecanoyl, anteiso-C15) in the cytosol. anteisopentadecanoyl-Diacylglycerol kinase (EC 2.7.1.107), encoded by A13S_RS00920 or WP_000002899.1.
- 1,2-Diisoheptadecanoyl-sn-glycerol + ATP => ADP + H+ + 1,2-diisoheptadecanoyl-sn-glycerol 3-phosphate (15-methyl-hexadecanoyl, iso-C17) in the cytosol. isoheptadecanoyl-Diacylglycerol kinase (EC 2.7.1.107), encoded by WP_000002899.1 or A13S_RS00920.
- 1,2-Diisohexadecanoyl-sn-glycerol + ATP => ADP + H+ + 1,2-diisohexadecanoyl-sn-glycerol 3-phosphate (14-methyl-pentadecanoyl, iso-C16) in the cytosol. isohexadecanoyl-Diacylglycerol kinase (EC 2.7.1.107), encoded by WP_000002899.1 or A13S_RS00920.
- 1,2-Diisopentadecanoyl-sn-glycerol + ATP => ADP + H+ + 1,2-diisopentadecanoyl-sn-glycerol 3-phosphate (13-methyl-tetradecanoyl, iso-C15) in the cytosol. isopentadecanoyl-Diacylglycerol kinase (EC 2.7.1.107), encoded by A13S_RS00920 or WP_000002899.1.
- 1,2-Diisotetradecanoyl-sn-glycerol + ATP => ADP + H+ + 1,2-diisotetradecanoyl-sn-glycerol 3-phosphate (12-methyl-tridecanoyl, iso-C14) in the cytosol. isotetradecanoyl-Diacylglycerol kinase (EC 2.7.1.107), encoded by WP_000002899.1 or A13S_RS00920.
- 1-Acyl-sn-glycero-3-phosphoethanolamine (n-C12:0) + H2O => laurate + sn-Glycero-3-phosphoethanolamine + H+ in the cytosol. Lysophospholipase L1 (2-acylglycerophosphoethanolamine, n-C12:0) (EC 3.1.1.5), encoded by A13S_RS02145 or WP_000487654.1.
- sn-Glycero-3-phosphoethanolamine + H2O => Ethanolamine + Glycerol 3-phosphate + H+ in the cytosol. Glycerophosphodiester phosphodiesterase (Glycerophosphoethanolamine) (EC 3.1.4.46), encoded by (WP_000779110.1 or WP_000073603.1 or A13S_RS04360) or A13S_RS10355.
- 1-Acyl-sn-glycero-3-phosphoethanolamine (n-C14:0) + H2O => sn-Glycero-3-phosphoethanolamine + H+ + tetradecanoate (n-C14:0) in the cytosol. Lysophospholipase L1 (2-acylglycerophosphoethanolamine, n-C14:0) (EC 3.1.1.5), encoded by A13S_RS02145 or WP_000487654.1.
- 1-Acyl-sn-glycero-3-phosphoethanolamine (n-C14:1) + H2O => sn-Glycero-3-phosphoethanolamine + H+ + tetradecenoate (n-C14:1) in the cytosol. Lysophospholipase L1 (2-acylglycerophosphoethanolamine, n-C14:1) (EC 3.1.1.5), encoded by A13S_RS02145 or WP_000487654.1.
- 1-Acyl-sn-glycero-3-phosphoethanolamine (n-C16:0) + H2O => sn-Glycero-3-phosphoethanolamine + H+ + Hexadecanoate (n-C16:0) in the cytosol. Lysophospholipase L1 (2-acylglycerophosphoethanolamine, n-C16:0) (EC 3.1.1.5), encoded by WP_000487654.1 or A13S_RS02145.
- 1-Acyl-sn-glycero-3-phosphoethanolamine (n-C16:1) + H2O => sn-Glycero-3-phosphoethanolamine + H+ + Hexadecenoate (n-C16:1) in the cytosol. Lysophospholipase L1 (2-acylglycerophosphoethanolamine, n-C16:1) (EC 3.1.1.5), encoded by WP_000487654.1 or A13S_RS02145.
- 1-Acyl-sn-glycero-3-phosphoethanolamine (n-C18:0) + H2O => sn-Glycero-3-phosphoethanolamine + H+ + octadecanoate (n-C18:0) in the cytosol. Lysophospholipase L1 (2-acylglycerophosphoethanolamine, n-C18:0) (EC 3.1.1.5), encoded by A13S_RS02145 or WP_000487654.1.
- 1-Acyl-sn-glycero-3-phosphoethanolamine (n-C18:1) + H2O => sn-Glycero-3-phosphoethanolamine + H+ + octadecenoate (n-C18:1) in the cytosol. Lysophospholipase L1 (2-acylglycerophosphoethanolamine, n-C18:1) (EC 3.1.1.5), encoded by A13S_RS02145 or WP_000487654.1.
- 1-Acyl-sn-glycero-3-phosphoglycerol (n-C12:0) + H2O => laurate + Glycerophosphoglycerol + H+ in the cytosol. Lysophospholipase L1 (2-acylglycerophosphoglycerol, n-C12:0) (EC 3.1.1.5), encoded by A13S_RS02145 or WP_000487654.1.
- Glycerophosphoglycerol + H2O => Glycerol 3-phosphate + Glycerol + H+ in the cytosol. Glycerophosphodiester phosphodiesterase (Glycerophosphoglycerol) (EC 3.1.4.46), encoded by (WP_000779110.1 or WP_000073603.1 or A13S_RS04360) or A13S_RS10355.
- 1-Acyl-sn-glycero-3-phosphoglycerol (n-C14:0) + H2O => Glycerophosphoglycerol + H+ + tetradecanoate (n-C14:0) in the cytosol. Lysophospholipase L1 (2-acylglycerophosphoglycerol, n-C14:0) (EC 3.1.1.5), encoded by WP_000487654.1 or A13S_RS02145.
- 1-Acyl-sn-glycero-3-phosphoglycerol (n-C14:1) + H2O => Glycerophosphoglycerol + H+ + tetradecenoate (n-C14:1) in the cytosol. Lysophospholipase L1 (2-acylglycerophosphoglycerol, n-C14:1) (EC 3.1.1.5), encoded by WP_000487654.1 or A13S_RS02145.
- 1-Acyl-sn-glycero-3-phosphoglycerol (n-C16:0) + H2O => Glycerophosphoglycerol + H+ + Hexadecanoate (n-C16:0) in the cytosol. Lysophospholipase L1 (2-acylglycerophosphoglycerol, n-C16:0) (EC 3.1.1.5), encoded by A13S_RS02145 or WP_000487654.1.
- 1-Acyl-sn-glycero-3-phosphoglycerol (n-C16:1) + H2O => Glycerophosphoglycerol + H+ + Hexadecenoate (n-C16:1) in the cytosol. Lysophospholipase L1 (2-acylglycerophosphoglycerol, n-C16:1) (EC 3.1.1.5), encoded by A13S_RS02145 or WP_000487654.1.
- 1-Acyl-sn-glycero-3-phosphoglycerol (n-C18:0) + H2O => Glycerophosphoglycerol + H+ + octadecanoate (n-C18:0) in the cytosol. Lysophospholipase L1 (2-acylglycerophosphoglycerol, n-C18:0) (EC 3.1.1.5), encoded by WP_000487654.1 or A13S_RS02145.
- 1-Acyl-sn-glycero-3-phosphoglycerol (n-C18:1) + H2O => Glycerophosphoglycerol + H+ + octadecenoate (n-C18:1) in the cytosol. Lysophospholipase L1 (2-acylglycerophosphoglycerol, n-C18:1) (EC 3.1.1.5), encoded by WP_000487654.1 or A13S_RS02145.
- 2-dodecanoyl-sn-glycerol 3-phosphate + H2O => laurate + Glycerol 3-phosphate + 2 H+ in the cytosol. Lysophospholipase L2 (2-acylglycerophosphotidate, n-C12:0) (EC 3.1.1.5), encoded by A13S_RS02145 or WP_000487654.1.
- 2-tetradecanoyl-sn-glycerol 3-phosphate + H2O => Glycerol 3-phosphate + 2 H+ + tetradecanoate (n-C14:0) in the cytosol. Lysophospholipase L2 (2-acylglycerophosphotidate, n-C14:0) (EC 3.1.1.5), encoded by A13S_RS02145 or WP_000487654.1.
- 2-tetradec-7-enoyl-sn-glycerol 3-phosphate + H2O => Glycerol 3-phosphate + 2 H+ + tetradecenoate (n-C14:1) in the cytosol. Lysophospholipase L2 (2-acylglycerophosphotidate, n-C14:1) (EC 3.1.1.5), encoded by WP_000487654.1 or A13S_RS02145.
- 2-hexadecanoyl-sn-glycerol 3-phosphate + H2O => Glycerol 3-phosphate + 2 H+ + Hexadecanoate (n-C16:0) in the cytosol. Lysophospholipase L2 (2-acylglycerophosphotidate, n-C16:0) (EC 3.1.1.5), encoded by WP_000487654.1 or A13S_RS02145.
- 2-hexadec-9-enoyl-sn-glycerol 3-phosphate + H2O => Glycerol 3-phosphate + 2 H+ + Hexadecenoate (n-C16:1) in the cytosol. Lysophospholipase L2 (2-acylglycerophosphotidate, n-C16:1) (EC 3.1.1.5), encoded by A13S_RS02145 or WP_000487654.1.
- 2-octadecanoyl-sn-glycerol 3-phosphate + H2O => Glycerol 3-phosphate + 2 H+ + octadecanoate (n-C18:0) in the cytosol. Lysophospholipase L2 (2-acylglycerophosphotidate, n-C18:0) (EC 3.1.1.5), encoded by A13S_RS02145 or WP_000487654.1.
- 2-octadec-11-enoyl-sn-glycerol 3-phosphate + H2O => Glycerol 3-phosphate + 2 H+ + octadecenoate (n-C18:1) in the cytosol. Lysophospholipase L2 (2-acylglycerophosphotidate, n-C18:1) (EC 3.1.1.5), encoded by WP_000487654.1 or A13S_RS02145.
- 2-Acyl-sn-glycero-3-phosphoethanolamine (n-C12:0) + H2O => laurate + sn-Glycero-3-phosphoethanolamine + H+ in the cytosol. Lysophospholipase L2 (2-acylglycerophosphoethanolamine, n-C12:0) (EC 3.1.1.5), encoded by WP_000487654.1 or A13S_RS02145.
- 2-Acyl-sn-glycero-3-phosphoethanolamine (n-C14:0) + H2O => sn-Glycero-3-phosphoethanolamine + H+ + tetradecanoate (n-C14:0) in the cytosol. Lysophospholipase L2 (2-acylglycerophosphoethanolamine, n-C14:0) (EC 3.1.1.5), encoded by A13S_RS02145 or WP_000487654.1.
- 2-Acyl-sn-glycero-3-phosphoethanolamine (n-C14:1) + H2O => sn-Glycero-3-phosphoethanolamine + H+ + tetradecenoate (n-C14:1) in the cytosol. Lysophospholipase L2 (2-acylglycerophosphoethanolamine, n-C14:1) (EC 3.1.1.5), encoded by WP_000487654.1 or A13S_RS02145.
- 2-Acyl-sn-glycero-3-phosphoethanolamine (n-C16:0) + H2O => sn-Glycero-3-phosphoethanolamine + H+ + Hexadecanoate (n-C16:0) in the cytosol. Lysophospholipase L2 (2-acylglycerophosphoethanolamine, n-C16:0) (EC 3.1.1.5), encoded by A13S_RS02145 or WP_000487654.1.
- 2-Acyl-sn-glycero-3-phosphoethanolamine (n-C16:1) + H2O => sn-Glycero-3-phosphoethanolamine + H+ + Hexadecenoate (n-C16:1) in the cytosol. Lysophospholipase L2 (2-acylglycerophosphoethanolamine, n-C16:1) (EC 3.1.1.5), encoded by A13S_RS02145 or WP_000487654.1.
- 2-Acyl-sn-glycero-3-phosphoethanolamine (n-C18:0) + H2O => sn-Glycero-3-phosphoethanolamine + H+ + octadecanoate (n-C18:0) in the cytosol. Lysophospholipase L2 (2-acylglycerophosphoethanolamine, n-C18:0) (EC 3.1.1.5), encoded by WP_000487654.1 or A13S_RS02145.
- 2-Acyl-sn-glycero-3-phosphoethanolamine (n-C18:1) + H2O => sn-Glycero-3-phosphoethanolamine + H+ + octadecenoate (n-C18:1) in the cytosol. Lysophospholipase L2 (2-acylglycerophosphoethanolamine, n-C18:1) (EC 3.1.1.5), encoded by A13S_RS02145 or WP_000487654.1.
- 2-Acyl-sn-glycero-3-phosphoglycerol (n-C12:0) + H2O => laurate + Glycerophosphoglycerol + H+ in the cytosol. Lysophospholipase L2 (2-acylglycerophosphoglycerol, n-C12:0) (EC 3.1.1.5), encoded by A13S_RS02145 or WP_000487654.1.
- 2-Acyl-sn-glycero-3-phosphoglycerol (n-C14:0) + H2O => Glycerophosphoglycerol + H+ + tetradecanoate (n-C14:0) in the cytosol. Lysophospholipase L2 (2-acylglycerophosphoglycerol, n-C14:0) (EC 3.1.1.5), encoded by WP_000487654.1 or A13S_RS02145.
- 2-Acyl-sn-glycero-3-phosphoglycerol (n-C14:1) + H2O => Glycerophosphoglycerol + H+ + tetradecenoate (n-C14:1) in the cytosol. Lysophospholipase L2 (2-acylglycerophosphoglycerol, n-C14:1) (EC 3.1.1.5), encoded by A13S_RS02145 or WP_000487654.1.
- 2-Acyl-sn-glycero-3-phosphoglycerol (n-C16:0) + H2O => Glycerophosphoglycerol + H+ + Hexadecanoate (n-C16:0) in the cytosol. Lysophospholipase L2 (2-acylglycerophosphoglycerol, n-C16:0) (EC 3.1.1.5), encoded by A13S_RS02145 or WP_000487654.1.
- 2-Acyl-sn-glycero-3-phosphoglycerol (n-C16:1) + H2O => Glycerophosphoglycerol + H+ + Hexadecenoate (n-C16:1) in the cytosol. Lysophospholipase L2 (2-acylglycerophosphoglycerol, n-C16:1) (EC 3.1.1.5), encoded by A13S_RS02145 or WP_000487654.1.
- 2-Acyl-sn-glycero-3-phosphoglycerol (n-C18:0) + H2O => Glycerophosphoglycerol + H+ + octadecanoate (n-C18:0) in the cytosol. Lysophospholipase L2 (2-acylglycerophosphoglycerol, n-C18:0) (EC 3.1.1.5), encoded by WP_000487654.1 or A13S_RS02145.
- 2-Acyl-sn-glycero-3-phosphoglycerol (n-C18:1) + H2O => Glycerophosphoglycerol + H+ + octadecenoate (n-C18:1) in the cytosol. Lysophospholipase L2 (2-acylglycerophosphoglycerol, n-C18:1) (EC 3.1.1.5), encoded by WP_000487654.1 or A13S_RS02145.
- H2O + Serine phosphoethanolamine <=> O-phosphonatoethanaminium(1-) + H+ + L-serine in the cytosol. Serine-phosphoethanolamine ethanolaminephosphohydrolase, encoded by A13S_RS06375.
- CTP + O-phosphonatoethanaminium(1-) + H+ => CDP-ethanolamine(1-) + Diphosphate in the cytosol. Phosphoethanolamine Cytidyltransferase (EC 2.7.7.14), encoded by A13S_RS18880.
- 1-alkyl 2-acylglycerol + CDP-ethanolamine(1-) + H+ => 1-alkyl 2-acylglycerol 3-phosphoethanolamine + CMP + H2O in the cytosol. Alkyl Acylglycerol Phosphoethanolamine Transferase, encoded by A13S_RS21600 or WP_000964134.1.
- S-Adenosyl-L-methionine + O-phosphonatoethanaminium(1-) <=> N-methylethanolaminium phosphate(1-) + S-Adenosyl-L-homocysteine + H+ in the cytosol. S-Adenosyl-L-Methionine:Ethanolamine-Phosphate N-Methyltransferase (EC 2.1.1.103), encoded by WP_000139094.1.
- N-methylethanolaminium phosphate(1-) + CTP + H+ <=> CDP-N-methylethanolamine + Diphosphate in the cytosol. CTP:N-methylethanolamine-phosphate cytidylyltransferase, encoded by A13S_RS08150 or WP_000246149.1.